Organism: Escherichia coli
Category: Metabolic

Summary
Phospholipids are membrane components in E. coli. The major phospholipids of E. coli are phosphatidylethanolamine, phosphatidylglycerol and cardiolipin. All phospholipids contain sn-glycerol-3-phosphate esterified with fatty acids at the sn-1 and sn-2 positions. The reaction starts from a glycerone phosphate (dihydroxyacetone phosphate) produced in glycolysis. The glycerone phosphate is transformed to a sn-glycerol 3-phosphate (glycerol 3 phosphate) by NADPH driven glycerol-3-phosphate dehydrogenase. Sn-glycerol 3-phosphate is transformed to a 1-acyl-sn-glycerol 3-phosphate(1-oleyl-2-lyso-phosphatidate , 1-palmitoylglycerol 3-phosphate , 1-stearoyl-sn-glycerol 3-phosphate). This can be achieve by a sn-glycerol-3-phosphate 1-0-acyltransferase that interacts either with a long-chain acyl-CoA or with an acyl-[acp]. The 1-acyl-sn-glycerol 3-phosphate is transformed into a 1,2-diacyl-sn-glycerol 3-phosphate through a 1-acylglycerol-3-phosphate O-acyltransferase. This compound is then converted into a CPD-diacylglycerol through a CTP (phosphatidate cytididyltransferase. CPD-diacylglycerol can be transformed either to a L-1-phosphatidylserine or a L-1-phosphatidylglycerol-phosphate through a phosphatidylserine synthase or a phosphatidylglycerophosphate synthase respectively. The L-1-phosphatidylserine transforms into L-1-phosphatidylethanolamine through a phosphatidylserine decarboxylase, o the other hand L-1-phosphatidylglycerol-phosphate gets transformed into a L-1-phosphatidyl-glycerol through a phosphatidylglycerophosphatase. These 2 products combines produce a cardiolipin and a ethanolamine. The L-1 phosphatidyl-glycerol can also interact with cardiolipin synthase resulting in a glycerol and a cardiolipin.

References
PMID 26443744

Pathway: Phospholipid Biosynthesis CL(12:0/14:1(9Z)/15:1(9Z)/23:1(11Z)) (PW758121)